Cell Wall and Capsule in Bacillus subtilis subsp. subtilis str. 168 (part 6 of 7)
Subsystem of Model Exported from COBRA Toolbox (linnsandvik/Supplementary-data-Master-thesis), a genome-scale metabolic model of Bacillus subtilis subsp. subtilis str. 168. It holds 1742 reactions and 1146 genes.

reaction | equation | compartment | EC | gene rule | PMID
(S)-3-Hydroxy-3-methylglutaryl-CoA hydro-lyase | C00356 <=> C00001 + C03231 | cytoplasm | - | ldeF [BSU18220] | -
5'-nucleotidase (dUMP) | C00001 + C00365 => C00009 + C00080 + C00526 | cytoplasm | - | - | -
menauinol oxidase (7:2 protons) | 4 C00080 [cytoplasm] + 0.5 C00007 [cytoplasm] + C00828 [cytoplasm] => 4 C00080 [extracellular] + C00001 [cytoplasm] + cpd11606 [cytoplasm] | several | - | qoxD [BSU38140] and qoxC [BSU38150] and qoxB [BSU38160] and qoxA [BSU38170] | -
4-imidazolone-5-propanoate amidohydrolase | C00001 + C03680 => C00439 | cytoplasm | - | hutI [BSU39370] | -
Nicotinamide ribonucleotide phosphohydrolase | C00001 + C00455 => C00009 + C00080 + C03150 | cytoplasm | - | yfkN [BSU07840] or pynN [BSU07330] | -
anteisopentadecanoyl-lipoteichoic acid synthesis (n=24), unlinked, D-alanine substituted | C00080 + 24 C00002 + 24 C00133 + cpd15753 => 24 C00013 + 24 C00020 + cpd15780 | cytoplasm | - | tagV [BSU35520] | -
palmitoyl-lysylphosphatidylglycerol synthesis | C00080 + C00002 + C00047 + cpd15538 => C00013 + C00020 + cpd15782 | cytoplasm | - | - | -
myristoyl-lysylphosphatidylglycerol synthesis | C00080 + C00002 + C00047 + cpd15536 => C00013 + C00020 + cpd15783 | cytoplasm | - | - | -
stearoyl-lysylphosphatidylglycerol synthesis | C00080 + C00002 + C00047 + cpd15540 => C00013 + C00020 + cpd15784 | cytoplasm | - | - | -
isoheptadecanoyl-lysylphosphatidylglycerol synthesis | C00080 + C00002 + C00047 + cpd15722 => C00013 + C00020 + cpd15785 | cytoplasm | - | - | -
anteisoheptadecanoyl-lysylphosphatidylglycerol synthesis | C00080 + C00002 + C00047 + cpd15723 => C00013 + C00020 + cpd15786 | cytoplasm | - | - | -
isotetradecanoyl-lysylphosphatidylglycerol synthesis | C00080 + C00002 + C00047 + cpd15724 => C00013 + C00020 + cpd15787 | cytoplasm | - | - | -
isopentadecanoyl-lysylphosphatidylglycerol synthesis | C00080 + C00002 + C00047 + cpd15725 => C00013 + C00020 + cpd15788 | cytoplasm | - | - | -
anteisopentadecanoyl-lysylphosphatidylglycerol synthesis | C00080 + C00002 + C00047 + cpd15726 => C00013 + C00020 + cpd15789 | cytoplasm | - | - | -
isohexadecanoyl-lysylphosphatidylglycerol synthesis | C00080 + C00002 + C00047 + cpd15727 => C00013 + C00020 + cpd15790 | cytoplasm | - | - | -
N-Acetyl-D-Galactosamine transport in via proton symport | C00080 [extracellular] + cpd15585 [extracellular] <=> C00080 [cytoplasm] + cpd15585 [cytoplasm] | several | - | - | -
meso-Tartrate transport in via proton symport | 2 C00080 [extracellular] + C00552 [extracellular] <=> 2 C00080 [cytoplasm] + C00552 [cytoplasm] | several | - | - | -
L-Gulonolactone transport in via proton symport | C00080 [extracellular] + C01040 [extracellular] <=> C00080 [cytoplasm] + C01040 [cytoplasm] | several | - | - | -
2',3'-Cyclic AMP transport in via proton symport | C00080 [extracellular] + C02353 [extracellular] <=> C00080 [cytoplasm] + C02353 [cytoplasm] | several | - | - | -
2',3'-Cyclic AMP 3'-nucleotidohydrolase | C00001 + C02353 => C01367 | cytoplasm | - | yfkN [BSU07840] | -
2',3'-Cyclic CMP transport in via proton symport | C00080 [extracellular] + C02354 [extracellular] <=> C00080 [cytoplasm] + C02354 [cytoplasm] | several | - | - | -
2',3'-Cyclic CMP 3'-nucleotidohydrolase | C00001 + C02354 => C05822 | cytoplasm | - | yfkN [BSU07840] | -
2',3'-Cyclic UMP transport in via proton symport | C00080 [extracellular] + C02355 [extracellular] <=> C00080 [cytoplasm] + C02355 [cytoplasm] | several | - | - | -
2',3'-Cyclic UMP 3'-nucleotidohydrolase | C00001 + C02355 => C01368 | cytoplasm | - | yfkN [BSU07840] | -
Uridine 2'-phosphate transport in via proton symport | C00080 [extracellular] + C03031 [extracellular] <=> C00080 [cytoplasm] + C03031 [cytoplasm] | several | - | - | -
Methyl beta-D-galactoside transport in via proton symport | C00080 [extracellular] + C03619 [extracellular] <=> C00080 [cytoplasm] + C03619 [cytoplasm] | several | - | - | -
L-Threonine phosphate transport in via proton symport | C00080 [extracellular] + C12147 [extracellular] <=> C00080 [cytoplasm] + C12147 [cytoplasm] | several | - | - | -
Phenylacetaldehyde transport in via proton symport | C00080 [extracellular] + C00601 [extracellular] <=> C00080 [cytoplasm] + C00601 [cytoplasm] | several | - | - | -
Carbamoyl phosphate transport in via proton symport | 2 C00080 [extracellular] + C00169 [extracellular] <=> 2 C00080 [cytoplasm] + C00169 [cytoplasm] | several | - | - | -
T00001 | C00080 [extracellular] + C00079 [extracellular] <=> C00080 [cytoplasm] + C00079 [cytoplasm] | several | - | - | -
L-Phenylalanine:tRNA(Ala) ligase (AMP-forming) | C00002 + C00079 + C01648 => C00013 + C00020 + C03511 | cytoplasm | - | pheT [BSU28630] and pheS [BSU28640] | -
phospho-L-threonine phosphatase (periplasmic) | C00001 + C12147 => C00009 + C00080 + C00188 | cytoplasm | - | - | -
L-threonine ammonia-lyase | C00188 => C00014 + C00109 | cytoplasm | - | ilvA [BSU21770] | -
L-Threonine:tRNA(Thr) ligase (AMP-forming) | C00002 + C00188 + C01651 => C00013 + C00020 + C02992 | cytoplasm | - | thrS [BSU28950] or thrZ [BSU37560] | -
NG,NG-Dimethyl-L-arginine dimethylamidohydrolase | C00001 + C03626 => C00327 + C00543 | cytoplasm | - | ddaH [BSU13020] | -
Phenethylamine:oxygen oxidoreductase (deaminating) | C00001 + C00007 + C05332 => C00014 + C00027 + C00601 | cytoplasm | - | - | -
Xanthosine 5'-phosphate phosphohydrolase | C00001 + C00655 => C00009 + C00080 + C01762 | cytoplasm | - | yfkN [BSU07840] or pynN [BSU07330] | -
N-Succinyl-LL-2,6-diaminoheptanedioate amidohydrolase | C00001 + C04421 <=> C00042 + C00666 | cytoplasm | - | ytjP [BSU29980] or sndA [BSU29290] or sndB [BSU39470] | -
LL-2,6-Diaminoheptanedioate 2-epimerase | C00666 <=> C00680 | cytoplasm | - | dapF [BSU32170] | -
UDP-N-acetylmuramoyl-L-alanyl-D-glutamate:meso-2,6- | C00002 + C00680 + C00692 => C00009 + C00080 + C00008 + C04877 | cytoplasm | - | murE [BSU15180] | -
4,5-Dihydro-4-oxo-5-imidazolepropanoate hydro-lyase | C03680 <=> C00001 + C00785 | cytoplasm | - | hutU [BSU39360] | -
L-Histidinol-phosphate phosphohydrolase | C00001 + C01100 => C00009 + C00080 + C00860 | cytoplasm | - | hisK [BSU29620] | -
4-Nitrophenyl phosphate phosphohydrolase | C00001 + C03360 => C00009 + C00080 + C00870 | cytoplasm | - | phoB [BSU05740] | -
(S)-3-Hydroxybutanoyl-CoA hydro-lyase | C01144 <=> C00001 + C00877 | cytoplasm | - | fadB [BSU28540] or pksH [BSU17160] or yhaR [BSU09880] or pksI [BSU17170] | -
Indole-3-acetamide amidohydrolase | C00001 + C02693 => C00014 + C00954 | cytoplasm | - | mtnU [BSU13570] | -
4-Guanidinobutanamide amidohydrolase | C00001 + C03078 => C00014 + C01035 | cytoplasm | - | mtnU [BSU13570] | -
Protoporphyrinogen-IX:oxygen oxidoreductase | 3 C00007 + 2 C01079 <=> 6 C00001 + 2 C02191 | cytoplasm | - | hemY [BSU10140] | -
Nicotinate D-ribonucleotide phosphohydrolase | C00001 + C01185 => C00009 + C00080 + C05841 | cytoplasm | - | yfkN [BSU07840] or pynN [BSU07330] | -
myo-Inositol-hexakisphosphate 3-phosphohydrolase | C00001 + C01204 => C00009 + C00080 + C04563 | cytoplasm | - | phyC [BSU19800] | -
beta-D-Galactosyl-1,4-beta-D-glucosylceramide | C00001 + C06135 <=> C01132 + C01290 | cytoplasm | - | lytD [BSU35780] | -
glutamyl-tRNA(Gln) amidotransferase | C00001 + C00064 + C00002 + C06112 => C00009 + C00025 + C00008 + C02282 | cytoplasm | - | gatC [BSU06670] and gatA [BSU06680] and gatB [BSU06690] | -
N2-Acetyl-L-ornithine:2-oxoglutarate aminotransferase | C00026 + C00437 <=> C00025 + C01250 | cytoplasm | - | argD [BSU11220] | -
N-Formimino-L-glutamate formiminohydrolase | C00025 + C00488 => C00001 + C00439 | cytoplasm | - | hutG [BSU39380] | -
2-Isopropylmalate hydro-lyase | C02504 <=> C00001 + C02631 | cytoplasm | - | leuC [BSU28260] or leuD [BSU28250] | -
3-Isopropylmalate hydro-lyase | C04411 <=> C00001 + C02631 | cytoplasm | - | leuD [BSU28250] and leuC [BSU28260] | -
(5-Glutamyl)-peptide:amino-acid 5-glutamyltransferase | C00025 + C02512 <=> C00001 + C05711 | cytoplasm | - | ggt [BSU18410] | -
(S)-3-Hydroxydodecanoyl-CoA hydro-lyase | C05262 <=> C00001 + C03221 | cytoplasm | - | fadB [BSU28540] or pksH [BSU17160] or yhaR [BSU09880] or pksI [BSU17170] | -
Asp-tRNA(Asn):L-glutamine amido-ligase (ADP-forming) | C00001 + C00064 + C00002 + C06113 => C00009 + C00025 + C00008 + C03402 | cytoplasm | - | gatC [BSU06670] and gatA [BSU06680] and gatB [BSU06690] | -
5-Amino-2-oxopentanoate:2-oxoglutarate aminotransferase | C00026 + C01100 <=> C00025 + C01267 | cytoplasm | - | hisC [BSU22620] | -
L-Glutamate:tRNA(Gln) ligase (AMP-forming) | C00025 + C00002 + C01640 => C00013 + C00020 + C06112 | cytoplasm | - | gltX [BSU00920] | -
Acetyl-L,L-diaminopimelate aminotransferase | C00025 + C05539 => C00026 + C04390 | cytoplasm | - | dapX [BSU14000] or yugH [BSU31400] | -
L-Isoleucine:2-oxoglutarate aminotransferase | C00026 + C00407 => C00025 + C00671 | cytoplasm | - | ilvE [BSU02390] or ilvK [BSU38550] | -
L-erythro-4-Hydroxyglutamate:2-oxoglutarate aminotransferase | C00026 + C05947 <=> C00025 + C05946 | cytoplasm | - | bacF [BSU37690] or aspB [BSU22370] | -
D-Aspartate:2-oxoglutarate aminotransferase | C05946 + C00402 <=> C00036 + C05947 | cytoplasm | - | dat [BSU09670] | -
O-Phospho-4-hydroxy-L-threonine:2-oxoglutarate aminotransferase | C00026 + C06055 <=> C00025 + C06054 | cytoplasm | - | serC [BSU10020] | -
L-Glutamate:tRNA(Glu) ligase (AMP-forming) | C00025 + C00002 + C01641 => C00013 + C00020 + C02987 | cytoplasm | - | gltX [BSU00920] | -
2-keto-4-methylthiobutyrate transamination | C00025 + C01180 <=> C00026 + C00073 | cytoplasm | - | mtnE [BSU13580] | -
5-Methyltetrahydrofolate:L-homocysteine S-methyltransferase | C00155 + C00440 <=> C00073 + C00101 | cytoplasm | - | metE [BSU13180] or (yxjH [BSU38950] and yxjG [BSU38960]) | -
L-Methionine:tRNAMet ligase (AMP-forming) | C00002 + C00073 + C01647 => C00013 + C00020 + C02430 | cytoplasm | - | metS [BSU00380] | -
L-methionine R-oxide reductase (trdrd) | C00342 + cpd11576 <=> C00001 + C00073 + C00343 | cytoplasm | - | msrB [BSU21680] | -
(S)-3-Hydroxyisobutyryl-CoA hydro-lyase | C00001 + C03460 <=> C06000 | cytoplasm | - | fadB [BSU28540] or pksH [BSU17160] or yhaR [BSU09880] or pksI [BSU17170] | -
(2S,3R)-3-Hydroxybutane-1,2,3-tricarboxylate hydro-lyase | C04593 <=> C00001 + C04225 | cytoplasm | - | citB [BSU18000] | -
(3R)-3-Hydroxybutanoyl-[acyl-carrier-protein] hydro-lyase | C04618 <=> C00001 + C04246 | cytoplasm | - | fabZ [BSU36370] | -
(3R)-3-Hydroxybutanoyl-[acyl-carrier-protein] hydro-lyase | C04619 <=> C00001 + C05754 | cytoplasm | - | fabZ [BSU36370] | -
(3R)-3-Hydroxybutanoyl-[acyl-carrier-protein] hydro-lyase | C04620 <=> C00001 + C05751 | cytoplasm | - | fabZ [BSU36370] | -
(3R)-3-Hydroxypalmitoyl-[acyl-carrier-protein] hydro-lyase | C04633 <=> C00001 + C05763 | cytoplasm | - | fabZ [BSU36370] | -
(3R)-3-Hydroxypalmitoyl-[acyl-carrier-protein] hydro-lyase | C04688 <=> C00001 + C05760 | cytoplasm | - | fabZ [BSU36370] | -
2-Amino-4-hydroxy-6-(erythro-1,2,3-trihydroxypropyl) | 3 C00001 + C04895 => 3 C00009 + 3 C00080 + C04874 | cytoplasm | - | phoB [BSU05740] or phoA [BSU09410] | -
2-Amino-4-hydroxy-6-(D-erythro-1,2,3-trihydroxypropyl)-7,8- | C04874 <=> C00266 + C01300 | cytoplasm | - | folB [BSU00780] | -
ATP:2-amino-4-hydroxy-6-hydroxymethyl-7,8-dihydropteridine | C00002 + C01300 => C00020 + C04807 | cytoplasm | - | folK [BSU00790] | -
2-Amino-4-hydroxy-6-hydroxymethyl-7,8-dihydropteridine- | C00568 + C04807 => C00013 + C00921 | cytoplasm | - | folP [BSU00770] | -
(S)-3-Hydroxyhexadecanoyl-CoA hydro-lyase | C05258 <=> C00001 + C05272 | cytoplasm | - | fadB [BSU28540] or pksH [BSU17160] or yhaR [BSU09880] or pksI [BSU17170] | -
(S)-3-Hydroxytetradecanoyl-CoA hydro-lyase | C05260 <=> C00001 + C05273 | cytoplasm | - | fadB [BSU28540] or pksH [BSU17160] or yhaR [BSU09880] or pksI [BSU17170] | -
(S)-Hydroxydecanoyl-CoA hydro-lyase | C05264 <=> C00001 + C05275 | cytoplasm | - | fadB [BSU28540] or pksH [BSU17160] or yhaR [BSU09880] or pksI [BSU17170] | -
(S)-Hydroxyoctanoyl-CoA hydro-lyase | C05266 <=> C00001 + C05276 | cytoplasm | - | fadB [BSU28540] or pksH [BSU17160] or yhaR [BSU09880] or pksI [BSU17170] | -
(S)-Hydroxyhexanoyl-CoA hydro-lyase | C05268 <=> C00001 + C05271 | cytoplasm | - | fadB [BSU28540] or pksH [BSU17160] or yhaR [BSU09880] or pksI [BSU17170] | -
rxn12003 | C00001 + C05729 => C00037 + C05726 | cytoplasm | - | pepA [BSU32050] | -
L-amino acid ligase (gly-gln) | C00064 + C00002 + C00037 => C00009 + C00080 + C00008 + cpd11580 | cytoplasm | - | - | -
glycine reversible transport via sodium symport | C00037 [extracellular] + C01330 [extracellular] <=> C00037 [cytoplasm] + C01330 [cytoplasm] | several | - | yflA [BSU07750] | -
Na+ Glutamine symporter | C00064 [extracellular] + C01330 [extracellular] <=> C00064 [cytoplasm] + C01330 [cytoplasm] | several | - | glnT [BSU02420] | -
Na+:proline symport | C00148 [extracellular] + C01330 [extracellular] <=> C00148 [cytoplasm] + C01330 [cytoplasm] | several | - | opuE [BSU06660] or putP [BSU03220] | -
L-Proline:tRNA(Pro) ligase (AMP-forming) | C00002 + C00148 + C01649 => C00013 + C00020 + C02702 | cytoplasm | - | proS [BSU16570] | -
GLUt4i | C00025 [extracellular] + C01330 [extracellular] <=> C00025 [cytoplasm] + C01330 [cytoplasm] | several | - | tcyP [BSU09130] or gltT [BSU10220] | -
(5-Glutamyl)-peptide:amino-acid 5-glutamyltransferase | C00001 + C02166 <=> C00025 + C05951 | cytoplasm | 2.3.2.2, 3.4.19.14 | ggt [BSU18410] | -
sodium transport out via ABC system | C00001 [cytoplasm] + C00002 [cytoplasm] + C01330 [cytoplasm] => C01330 [extracellular] + C00009 [cytoplasm] + C00080 [cytoplasm] + C00008 [cytoplasm] | several | 3.6.3.7, 7.2.2.1, 7.2.2.3 | natA [BSU02750] and natB [BSU02760] | -
(3R)-3-Hydroxybutanoyl-[acyl-carrier-protein] hydro-lyase | C05747 <=> C00001 + C05748 | cytoplasm | - | fabZ [BSU36370] | -
(3R)-3-Hydroxybutanoyl-[acyl-carrier-protein] hydro-lyase | C05757 <=> C00001 + C05758 | cytoplasm | - | fabZ [BSU36370] | -
Arbutin 6-phosphate glucohydrolase | C00001 + C06187 => C01172 + C00530 | cytoplasm | - | licH [BSU38560] or bglA [BSU40110] | -
Salicin 6-phosphate glucohydrolase | C00001 + C06188 => C01172 + C02323 | cytoplasm | - | licH [BSU38560] or bglA [BSU40110] | -
2',3'-Cyclic GMP 3'-nucleotidohydrolase | C00001 + C06194 => C06193 | cytoplasm | - | yfkN [BSU07840] | -
AMID5 | C00001 + C01659 => C00014 + C00511 | cytoplasm | - | mtnU [BSU13570] | -
Acylamide aminohydrolase | C00001 + C09815 => C00014 + C00180 | cytoplasm | - | mtnU [BSU13570] | -
(R)-2-phospho-3-sulfolactate phosphohydrolase | C00001 + C11536 => C00009 + C00080 + C11537 | cytoplasm | - | slpH [BSU10940] | -
D-alanine:oxygen oxidoreductase (deaminating) | C00001 + C00007 + C00133 => C00014 + C00027 + C00022 | cytoplasm | - | thiO [BSU11670] | -
D-Mannitol:NAD+ 2-oxidoreductase | C00270 <=> C00022 + C00645 | cytoplasm | - | - | -
L-Aspartate-4-semialdehyde hydro-lyase (adding pyruvate and | C00022 + C00441 => 2 C00001 + C00080 + C03340 | cytoplasm | - | dapA [BSU16770] | -
Penicillin hydrolase | C00001 + C00395 => C00080 + C06567 | cytoplasm | - | penP [BSU18800] or ybxI [BSU02090] or amiE [BSU01670] | -
5-Hydroxyisourate amidohydrolase | C00001 + C11821 <=> C12248 | cytoplasm | - | pucM [BSU32460] | -
(1R,2S)-naphthalene 1,2-oxide hydrolase | C00001 + C14786 <=> C06205 | cytoplasm | - | ephM [BSU08590] | -
(1S,2R)-naphthalene 1,2-oxide hydrolase | C00001 + C14787 <=> C06205 | cytoplasm | - | ephM [BSU08590] | -
1-nitronaphthalene-5,6-oxide hydrolase | C00001 + C14800 <=> C14801 | cytoplasm | - | ephM [BSU08590] | -
benzo[a]pyrene-7,8-oxide hydrolase | C00001 + C14850 <=> C14852 | cytoplasm | - | ephM [BSU08590] | -
pyrimidine phosphatase | C00001 + C04454 => C00009 + C00080 + C04732 | cytoplasm | - | - | -
2-hydroxy-3-keto-5-methylthiopentenyl-1-phosphate phophatase | C00001 + C15651 => C00009 + C00080 + C15606 | cytoplasm | - | mtnX [BSU13600] | -
1,2-dihydroxy-5-(methylthio)pent-1-en-3-one:oxygen oxidoreductase | C00007 + C15606 => C00080 + C00058 + C01180 | cytoplasm | - | mtnD [BSU13620] | -
D-Ala-D-Ala dipeptidase | C00001 + C00993 <=> 2 C00133 | cytoplasm | - | dppA [BSU12920] | -
palmitoyl-lipoteichoic acid synthesis (n=24), unlinked, D-alanine substituted | 24 C00002 + 24 C00133 + cpd15746 => 24 C00013 + 24 C00020 + cpd15773 | cytoplasm | - | tagV [BSU35520] | -
myristoyl-lipoteichoic acid synthesis (n=24), unlinked, D-alanine substituted | 24 C00002 + 24 C00133 + cpd15747 => 24 C00013 + 2 C00080 + 24 C00020 + cpd15774 | cytoplasm | - | tagV [BSU35520] | -
stearoyl-lipoteichoic acid synthesis (n=24), unlinked, D-alanine substituted | 24 C00002 + 24 C00133 + cpd15748 => 24 C00013 + 24 C00020 + cpd15775 | cytoplasm | - | tagV [BSU35520] | -
isoheptadecanoyl-lipoteichoic acid synthesis (n=24), unlinked, D-alanine substituted | 24 C00002 + 24 C00133 + cpd15749 => 24 C00013 + 24 C00020 + cpd15776 | cytoplasm | - | tagV [BSU35520] | -
anteisoheptadecanoyl-lipoteichoic acid synthesis (n=24), unlinked, D-alanine substituted | 24 C00002 + 24 C00133 + cpd15750 => 24 C00013 + 24 C00020 + cpd15777 | cytoplasm | - | tagV [BSU35520] | -
isotetradecanoyl-lipoteichoic acid synthesis (n=24), unlinked, D-alanine substituted | 24 C00002 + 24 C00133 + cpd15751 => 24 C00013 + 24 C00020 + cpd15778 | cytoplasm | - | tagV [BSU35520] | -
isopentadecanoyl-lipoteichoic acid synthesis (n=24), unlinked, D-alanine substituted | 24 C00002 + 24 C00133 + cpd15752 => 24 C00013 + 24 C00020 + cpd15779 | cytoplasm | - | tagV [BSU35520] | -
isohexadecanoyl-lipoteichoic acid synthesis (n=24), unlinked, D-alanine substituted | 24 C00002 + 24 C00133 + cpd15754 => 24 C00013 + 24 C00020 + cpd15781 | cytoplasm | - | tagV [BSU35520] | -
S-(5-deoxy-D-ribos-5-yl)-L-homocysteine homocysteine-lyase | C00001 + C03539 <=> C00155 + C00121 | cytoplasm | 4.4.1.21 | - | -
ATP:D-ribose 5-phosphotransferase | C00002 + C00121 => C00008 + C00117 | cytoplasm | - | rbsK [BSU35920] | -
D-ribose transport out via ABC system | C00001 [cytoplasm] + C00002 [cytoplasm] + C00121 [cytoplasm] => C00121 [extracellular] + C00009 [cytoplasm] + C00080 [cytoplasm] + C00008 [cytoplasm] | several | 3.A.1.2.- | rbsD [BSU35930] and rbsA [BSU35940] and rbsC [BSU35950] and rbsB [BSU35960] | -
D-Ribose ABC transport | C00121 [extracellular] + C00001 [cytoplasm] + C00002 [cytoplasm] => C00009 [cytoplasm] + C00080 [cytoplasm] + C00008 [cytoplasm] + C00121 [cytoplasm] | several | 3.6.3.17 | (rbsD [BSU35930] and rbsA [BSU35940] and rbsC [BSU35950] and rbsB [BSU35960]) or (nupN [BSU31540] and nupO [BSU31550] and nupP [BSU31560] and nupQ [BSU31570]) or (msmE [BSU30270] and msmF [BSU30280] and msmG [BSU30290]) or (frlP [BSU32550] and frlM [BSU32580] and frlN [BSU32590] and frlO [BSU32600]) | -
S-(5-deoxy-D-ribos-5-yl)-L-homocysteine homocysteine-lyase[(4S)-4,5-dihydroxypentan-2,3-dione-forming] | C03539 <=> C00155 + C11838 | cytoplasm | - | luxS [BSU30670] | -
5-Methyltetrahydropteroyltri-L-glutamate:L-homocysteine | C00155 + C04489 => C00073 + C04144 | cytoplasm | - | metE [BSU13180] | -
D-Glucose-ABC transport | C00267 [extracellular] + C00001 [cytoplasm] + C00002 [cytoplasm] => C00009 [cytoplasm] + C00080 [cytoplasm] + C00267 [cytoplasm] + C00008 [cytoplasm] | several | 7.5.2.- | (nupN [BSU31540] and nupO [BSU31550] and nupP [BSU31560] and nupQ [BSU31570]) or (msmE [BSU30270] and msmF [BSU30280] and msmG [BSU30290]) or (frlP [BSU32550] and frlM [BSU32580] and frlN [BSU32590] and frlO [BSU32600]) | -
Heme-ABC transport | C00032 [extracellular] + C00001 [cytoplasm] + C00002 [cytoplasm] => C00009 [cytoplasm] + C00080 [cytoplasm] + C00008 [cytoplasm] + C00032 [cytoplasm] | several | - | fecF [BSU07490] and fecE [BSU07500] and fecD [BSU07510] and fecC [BSU07520] | -
Heme C synthase | C00032 + 2 C00097 <=> C15817 | cytoplasm | - | - | -
Manganese-ABC transport | C00034 [extracellular] + C00001 [cytoplasm] + C00002 [cytoplasm] => C00009 [cytoplasm] + C00080 [cytoplasm] + C00008 [cytoplasm] + C00034 [cytoplasm] | several | 3.6.3.35, 3.A.1.15.-, 7.2.2.c | mntD [BSU30740] and mntC [BSU30750] and mntB [BSU30760] and mntA [BSU30770] | -
Zinc-ABC transport | C00038 [extracellular] + C00001 [cytoplasm] + C00002 [cytoplasm] => C00009 [cytoplasm] + C00080 [cytoplasm] + C00008 [cytoplasm] + C00038 [cytoplasm] | several | 3.A.1.15.-, 7.2.2.s | (znuA [BSU02850] and znuC [BSU02860] and znuB [BSU02870]) or cadA [BSU33490] or pfeT [BSU13850] | -
L-Glutamine-ABC transport | C00064 [extracellular] + C00001 [cytoplasm] + C00002 [cytoplasm] => C00009 [cytoplasm] + C00080 [cytoplasm] + C00064 [cytoplasm] + C00008 [cytoplasm] | several | 3.6.3.21, 7.4.2.1 | glnQ [BSU27430] and glnH [BSU27440] and glnM [BSU27450] and glnP [BSU27460] | -
Choline-ABC transport | C00114 [extracellular] + C00001 [cytoplasm] + C00002 [cytoplasm] => C00009 [cytoplasm] + C00080 [cytoplasm] + C00008 [cytoplasm] + C00114 [cytoplasm] | several | - | (opuBD [BSU33700] and opuBC [BSU33710] and opuBB [BSU33720] and opuBA [BSU33730]) or (opuCD [BSU33800] and opuCC [BSU33810] and opuCB [BSU33820] and opuCA [BSU33830]) | -
choline dehydrogenase (FAD-dependent) | C00016 + C00114 <=> C01352 + C00576 | cytoplasm | 1.1.99.1 | gbsB [BSU31050] | -
3-Methylbutanoyl-CoA:(acceptor) 2,3-oxidoreductase | C00016 + C02939 <=> C01352 + C03069 | cytoplasm | - | ldeJ [BSU18260] | -
3-Methylcrotonoyl-CoA:carbon-dioxide ligase (ADP-forming) | C00002 + C00288 + C03069 => C00009 + C00080 + C00008 + C03231 | cytoplasm | - | ldeE [BSU18210] and Bsu1823a and ldeHA [BSU18240] | -
5,10-methylenetetrahydrofolate,FADH2:dUMP C-methyltransferase | C01352 + C00143 + C00365 <=> C00016 + C00101 + C00364 | cytoplasm | - | - | -
ATP:dTMP phosphotransferase | C00002 + C00364 => C00008 + C00363 | cytoplasm | - | tmk [BSU00280] | -
D-Galactose ABC transport | C00124 [extracellular] + C00001 [cytoplasm] + C00002 [cytoplasm] => C00009 [cytoplasm] + C00080 [cytoplasm] + C00008 [cytoplasm] + C00124 [cytoplasm] | several | - | (nupN [BSU31540] and nupO [BSU31550] and nupP [BSU31560] and nupQ [BSU31570]) or (msmE [BSU30270] and msmF [BSU30280] and msmG [BSU30290]) or (frlP [BSU32550] and frlM [BSU32580] and frlN [BSU32590] and frlO [BSU32600]) | -
L-Histidine-ABC transport | C00135 [extracellular] + C00001 [cytoplasm] + C00002 [cytoplasm] => C00009 [cytoplasm] + C00080 [cytoplasm] + C00008 [cytoplasm] + C00135 [cytoplasm] | several | 3.6.3.21 | tcyN [BSU29340] and tcyM [BSU29350] and tcyL [BSU29360] and tcyJ [BSU29380] | -
L-Histidine ammonia-lyase | C00135 => C00014 + C00785 | cytoplasm | - | hutH [BSU39350] | -
L-Histidine:tRNA(His) ligase (AMP-forming) | C00002 + C00135 + C01643 => C00013 + C00020 + C02988 | cytoplasm | - | hisS [BSU27560] | -
D-Xylose-ABC transport | C00181 [extracellular] + C00001 [cytoplasm] + C00002 [cytoplasm] => C00009 [cytoplasm] + C00080 [cytoplasm] + C00008 [cytoplasm] + C00181 [cytoplasm] | several | - | (nupN [BSU31540] and nupO [BSU31550] and nupP [BSU31560] and nupQ [BSU31570]) or (msmE [BSU30270] and msmF [BSU30280] and msmG [BSU30290]) or (frlP [BSU32550] and frlM [BSU32580] and frlN [BSU32590] and frlO [BSU32600]) | -
Maltose-ABC transport | C00208 [extracellular] + C00001 [cytoplasm] + C00002 [cytoplasm] => C00009 [cytoplasm] + C00080 [cytoplasm] + C00208 [cytoplasm] + C00008 [cytoplasm] | several | 3.6.3.18, 3.6.3.19, 3.A.1.1.- | (yesO [BSU06970] and rhgP [BSU06980] and rhgQ [BSU06990]) or lplB [BSU07110] | -
Taurine-ABC transport | C00245 [extracellular] + C00001 [cytoplasm] + C00002 [cytoplasm] => C00009 [cytoplasm] + C00080 [cytoplasm] + C00008 [cytoplasm] + C00245 [cytoplasm] | several | 3.6.3.36, 3.A.1.17.- | ssuB [BSU08830] and ssuA [BSU08840] and ssuC [BSU08850] | -
FMN-dependent monooxygenase (taurine) | C00007 + C01847 + C00245 => C00001 + C00061 + C11481 + C06735 | cytoplasm | 1.14.14.5 | ssuD [BSU08860] | -
L-Arabinose-ABC transport | C00259 [extracellular] + C00001 [cytoplasm] + C00002 [cytoplasm] => C00009 [cytoplasm] + C00080 [cytoplasm] + C00008 [cytoplasm] + C00259 [cytoplasm] | several | - | (araQ [BSU28730] and araP [BSU28740] and araN [BSU28750]) or (msmE [BSU30270] and msmF [BSU30280] and msmG [BSU30290]) or (nupN [BSU31540] and nupO [BSU31550] and nupP [BSU31560] and nupQ [BSU31570]) or (frlP [BSU32550] and frlM [BSU32580] and frlN [BSU32590] and frlO [BSU32600]) | -
L-Arabinose ketol-isomerase | C00259 <=> C00508 | cytoplasm | - | araA [BSU28800] | -
ATP:L-ribulose 5-phosphotransferase | C00002 + C00508 => C00008 + C01101 | cytoplasm | - | araB [BSU28790] | -
alpha-N-arabinofuranosidase | 2 C00001 + C02474 <=> 3 C00259 | cytoplasm | 3.2.1.55 | abfA [BSU28720] or abfB [BSU28510] | -
Nickel-ABC transport | C00291 [extracellular] + C00001 [cytoplasm] + C00002 [cytoplasm] => C00009 [cytoplasm] + C00080 [cytoplasm] + C00008 [cytoplasm] + C00291 [cytoplasm] | several | 3.6.3.24, 7.2.2.i | tcaB [BSU15650] | -
Thiamin-ABC transport | C00378 [extracellular] + C00001 [cytoplasm] + C00002 [cytoplasm] => C00009 [cytoplasm] + C00080 [cytoplasm] + C00008 [cytoplasm] + C00378 [cytoplasm] | several | 7.6.2.p | thiX [BSU13210] and thiW [BSU13220] and thiV [BSU13230] and thiU [BSU13240] | -
ATP:thiamin pyrophosphotransferase | C00002 + C00378 => C00068 + C00020 | cytoplasm | - | thiN [BSU15800] | -
Carnitine-ABC transport | C00487 [extracellular] + C00001 [cytoplasm] + C00002 [cytoplasm] => C00009 [cytoplasm] + C00080 [cytoplasm] + C00008 [cytoplasm] + C00487 [cytoplasm] | several | - | opuCD [BSU33800] and opuCC [BSU33810] and opuCB [BSU33820] and opuCA [BSU33830] | -
Betaine-ABC transport | C00719 [extracellular] + C00001 [cytoplasm] + C00002 [cytoplasm] => C00009 [cytoplasm] + C00080 [cytoplasm] + C00008 [cytoplasm] + C00719 [cytoplasm] | several | 3.A.1.12.- | opuAA [BSU02980] and opuAB [BSU02990] and opuAC [BSU03000] | -
D-Methionine-ABC transport | C00855 [extracellular] + C00001 [cytoplasm] + C00002 [cytoplasm] => C00009 [cytoplasm] + C00080 [cytoplasm] + C00008 [cytoplasm] + C00855 [cytoplasm] | several | 7.4.2.j | (metQ [BSU32730] and metP [BSU32740] and metN [BSU32750]) or (yhcG [BSU09070] and yhcH [BSU09080] and yhcJ [BSU09110]) or (ytrF [BSU30410] and ytrE [BSU30420] and ytrB [BSU30450]) | -
Choline ABC transport | C00919 [extracellular] + C00001 [cytoplasm] + C00002 [cytoplasm] => C00009 [cytoplasm] + C00080 [cytoplasm] + C00008 [cytoplasm] + C00919 [cytoplasm] | several | - | (opuBD [BSU33700] and opuBC [BSU33710] and opuBB [BSU33720] and opuBA [BSU33730]) or (opuCD [BSU33800] and opuCC [BSU33810] and opuCB [BSU33820] and opuCA [BSU33830]) | -
D-Allose ABC transport | C01487 [extracellular] + C00001 [cytoplasm] + C00002 [cytoplasm] => C00009 [cytoplasm] + C00080 [cytoplasm] + C00008 [cytoplasm] + C01487 [cytoplasm] | several | 3.6.3.17, 7.5.2.i | - | -
Vitamin ABC transport | C05776 [extracellular] + C00001 [cytoplasm] + C00002 [cytoplasm] => C00009 [cytoplasm] + C00080 [cytoplasm] + C00008 [cytoplasm] + C05776 [cytoplasm] | several | - | yvrA [BSU33160] and yvrB [BSU33170] and yvrC [BSU33180] | -
Ferrichrome ABC transport | C06228 [extracellular] + C00001 [cytoplasm] + C00002 [cytoplasm] => C00009 [cytoplasm] + C00080 [cytoplasm] + C00008 [cytoplasm] + C06228 [cytoplasm] | several | - | fhuC [BSU33290] and fhuG [BSU33300] and fhuB [BSU33310] and fhuD [BSU33320] | -
Crotono-betaine ABC transport | C11458 [extracellular] + C00001 [cytoplasm] + C00002 [cytoplasm] => C00009 [cytoplasm] + C00080 [cytoplasm] + C00008 [cytoplasm] + C11458 [cytoplasm] | several | - | opuAA [BSU02980] and opuAB [BSU02990] and opuAC [BSU03000] | -
Butyro-betaine ABC transport | C11459 [extracellular] + C00001 [cytoplasm] + C00002 [cytoplasm] => C00009 [cytoplasm] + C00080 [cytoplasm] + C00008 [cytoplasm] + C11459 [cytoplasm] | several | - | opuAA [BSU02980] and opuAB [BSU02990] and opuAC [BSU03000] | -
2-(beta-D-Glucosyl)-sn-glycerol ABC transport | C11546 [extracellular] + C00001 [cytoplasm] + C00002 [cytoplasm] => C00009 [cytoplasm] + C00080 [cytoplasm] + C00008 [cytoplasm] + C11546 [cytoplasm] | several | - | (nupN [BSU31540] and nupO [BSU31550] and nupP [BSU31560] and nupQ [BSU31570]) or (msmE [BSU30270] and msmF [BSU30280] and msmG [BSU30290]) or (frlP [BSU32550] and frlM [BSU32580] and frlN [BSU32590] and frlO [BSU32600]) | -
Fe3+-ABC transport | C14819 [extracellular] + C00001 [cytoplasm] + C00002 [cytoplasm] => C00009 [cytoplasm] + C00080 [cytoplasm] + C00008 [cytoplasm] + C14819 [cytoplasm] | several | 3.6.3.30, 7.2.2.e | (pbtN [BSU03800] and pbtO [BSU03810] and pbtP [BSU03820] and pbtQ [BSU03830]) or (feuC [BSU01610] and feuB [BSU01620] and feuA [BSU01630]) | -
L-Methionine ABC transport | C00073 [extracellular] + C00001 [cytoplasm] + C00002 [cytoplasm] => C00009 [cytoplasm] + C00080 [cytoplasm] + C00008 [cytoplasm] + C00073 [cytoplasm] | several | 3.6.3.22 | (metQ [BSU32730] and metP [BSU32740] and metN [BSU32750]) or (yhcG [BSU09070] and yhcH [BSU09080] and yhcJ [BSU09110]) or (ytrF [BSU30410] and ytrE [BSU30420] and ytrB [BSU30450]) | -
Biotin ABC transporter | C00120 [extracellular] + C00001 [cytoplasm] + C00002 [cytoplasm] => C00009 [cytoplasm] + C00080 [cytoplasm] + C00008 [cytoplasm] + C00120 [cytoplasm] | several | - | bioY [BSU10370] or bioYB [BSU32030] | -
Cysteine uptake | C00097 [extracellular] + C00001 [cytoplasm] + C00002 [cytoplasm] => C00009 [cytoplasm] + C00080 [cytoplasm] + C00008 [cytoplasm] + C00097 [cytoplasm] | several | 3.6.3.21 | yxeO [BSU39480] and yxeN [BSU39490] and yxeM [BSU39500] | -
rxn05304 | C00491 [extracellular] + C00001 [cytoplasm] + C00002 [cytoplasm] => C00009 [cytoplasm] + C00080 [cytoplasm] + C00008 [cytoplasm] + C00491 [cytoplasm] | several | - | yxeO [BSU39480] and yxeN [BSU39490] and yxeM [BSU39500] | -
H2Ot5 | C00001 [cytoplasm] => C00001 [extracellular] | several | - | - | -
beta-D-Glucoside glucohydrolase | C00001 + C00185 => 2 C00221 | extracellular | - | bglH [BSU39260] or bglC [BSU03410] or gmuD [BSU05840] | -
arsenobetaine transport in via ABC system | cpd11597 [extracellular] + C00001 [cytoplasm] + C00002 [cytoplasm] => C00009 [cytoplasm] + C00080 [cytoplasm] + C00008 [cytoplasm] + cpd11597 [cytoplasm] | several | - | opuAA [BSU02980] and opuAB [BSU02990] and opuAC [BSU03000] | -
butanesulfonate transport via ABC system | cpd11596 [extracellular] + C00001 [cytoplasm] + C00002 [cytoplasm] => C00009 [cytoplasm] + C00080 [cytoplasm] + C00008 [cytoplasm] + cpd11596 [cytoplasm] | several | - | ssuB [BSU08830] and ssuA [BSU08840] and ssuC [BSU08850] | -
FMNH2-dependent monooxygenase (butanesulfonate) | C00007 + C01847 + cpd11596 => C00001 + C00061 + C11481 + C01412 | cytoplasm | 1.14.14.5 | ssuD [BSU08860] | -
Cobalamin uptake in via ABC transport | C00541 [extracellular] + C00001 [cytoplasm] + C00002 [cytoplasm] => C00009 [cytoplasm] + C00080 [cytoplasm] + C00008 [cytoplasm] + C00541 [cytoplasm] | several | 3.6.3.33 | yvrA [BSU33160] and yvrB [BSU33170] and yvrC [BSU33180] | -
cadmium transport out via ABC system | C00001 [cytoplasm] + C00002 [cytoplasm] + C01413 [cytoplasm] => C01413 [extracellular] + C00009 [cytoplasm] + C00080 [cytoplasm] + C00008 [cytoplasm] | several | 3.6.3.3, 3.6.3.46, 3.A.3.-.- | pfeT [BSU13850] or cadA [BSU33490] | -
Copper export via ATPase | C00001 [cytoplasm] + C00002 [cytoplasm] + C00070 [cytoplasm] => C00070 [extracellular] + C00009 [cytoplasm] + C00080 [cytoplasm] + C00008 [cytoplasm] | several | 3.6.3.-, 3.6.3.4, 3.A.3.-.- | cutJ [BSU03950] or copA [BSU33500] | -
Dipeptide transport via ABC system (ala-asp) | cpd11593 [extracellular] + C00001 [cytoplasm] + C00002 [cytoplasm] => C00009 [cytoplasm] + C00080 [cytoplasm] + C00008 [cytoplasm] + cpd11593 [cytoplasm] | several | 3.6.3.23, 3.A.1.5.- | dppB [BSU12930] and dppC [BSU12940] and dppD [BSU12950] and dppE [BSU12960] | -
Dipeptide transport via ABC system (gly-glu) | cpd11592 [extracellular] + C00001 [cytoplasm] + C00002 [cytoplasm] => C00009 [cytoplasm] + C00080 [cytoplasm] + C00008 [cytoplasm] + cpd11592 [cytoplasm] | several | - | dppB [BSU12930] and dppC [BSU12940] and dppD [BSU12950] and dppE [BSU12960] | -
Dipeptide transport via ABC system (gly-met) | cpd11591 [extracellular] + C00001 [cytoplasm] + C00002 [cytoplasm] => C00009 [cytoplasm] + C00080 [cytoplasm] + C00008 [cytoplasm] + cpd11591 [cytoplasm] | several | 3.6.3.23, 3.A.1.5.- | dppB [BSU12930] and dppC [BSU12940] and dppD [BSU12950] and dppE [BSU12960] | -
Dipeptide transport via ABC system (met-ala) | cpd11590 [extracellular] + C00001 [cytoplasm] + C00002 [cytoplasm] => C00009 [cytoplasm] + C00080 [cytoplasm] + C00008 [cytoplasm] + cpd11590 [cytoplasm] | several | 3.A.1.5.- | dppB [BSU12930] and dppC [BSU12940] and dppD [BSU12950] and dppE [BSU12960] | -
Dipeptide transport via ABC system (gly-asp) | cpd11589 [extracellular] + C00001 [cytoplasm] + C00002 [cytoplasm] => C00009 [cytoplasm] + C00080 [cytoplasm] + C00008 [cytoplasm] + cpd11589 [cytoplasm] | several | 3.6.3.23 | dppB [BSU12930] and dppC [BSU12940] and dppD [BSU12950] and dppE [BSU12960] | -
Dipeptide transport via ABC system (gly-pro-L) | cpd11588 [extracellular] + C00001 [cytoplasm] + C00002 [cytoplasm] => C00009 [cytoplasm] + C00080 [cytoplasm] + C00008 [cytoplasm] + cpd11588 [cytoplasm] | several | 3.A.1.5.- | dppB [BSU12930] and dppC [BSU12940] and dppD [BSU12950] and dppE [BSU12960] | -
Dipeptide transport via ABC system (cgly) | C01419 [extracellular] + C00001 [cytoplasm] + C00002 [cytoplasm] => C00009 [cytoplasm] + C00080 [cytoplasm] + C00008 [cytoplasm] + C01419 [cytoplasm] | several | 3.6.3.23, 3.A.1.5.- | dppB [BSU12930] and dppC [BSU12940] and dppD [BSU12950] and dppE [BSU12960] | -